One subsystem of KBase model GCF_001644565.1, a genome-scale metabolic model of Deinococcus puniceus: 3 reactions and 1 gene.
The model file names no subsystems; reactions are grouped by the subsystem or pathway that their identifiers have in BiGG, VMH, KEGG or MetaCyc, so a group may be only a fragment of its pathway.

- 2 Geranylgeranyl diphosphate → PPi + H+ + Prephytoene diphosphate in the cytosol. Geranylgeranyl-diphosphate:geranylgeranyl-diphosphate geranylgeranyltransferase (EC 2.5.1.32, 2.5.1.99), encoded by SU48_RS10535. KEGG R02065.
- Prephytoene diphosphate → PPi + H+ + 15-cis-Phytoene in the cytosol. prephytoene diphosphate:geranylgeranyl-diphosphate geranylgeranyltransferase (EC 2.5.1.32), encoded by SU48_RS10535. KEGG R04218.
- Prephytoene diphosphate → PPi + H+ + Phytoene in the cytosol. prephytoene diphosphate:geranylgeranyl-diphosphate geranylgeranyltransferase (EC 2.5.1.32), encoded by SU48_RS10535. KEGG R07270.

Subsystem: Carotenoid biosynthesis